One subsystem of EMBL GEMs Selenomonas sputigena ATCC 35185, a genome-scale metabolic model of Selenomonas sputigena ATCC 35185: 3 reactions and 3 genes.
The model file names no subsystems; reactions are grouped by the subsystem or pathway that their identifiers have in BiGG, VMH, KEGG or MetaCyc, so a group may be only a fragment of its pathway.

1. HSDx, EC 1.1.1.3
   L-Homoserine + NAD+ <-> L-Aspartate 4-semialdehyde + H+ + NADH  (cytosol)
   Genes: WP_006192227.1

2. L-allo-Threonine Aldolase, EC 4.1.2.5
   L-Allo-threonine -> Acetaldehyde + Glycine  (cytosol)
   Genes: WP_006192655.1

3. Threonine aldolase, EC 4.1.2.5
   L-Threonine -> Acetaldehyde + Glycine  (cytosol)
   Genes: WP_006192655.1 or WP_006193676.1

Genes: WP_006192227.1, WP_006192655.1, WP_006193676.1

Subsystem: Glycine, serine, alanine, and threonine metabolism